KBase model GCF_000008625.1: Starch and sucrose metabolism
Organism: Aquifex aeolicus VF5
3 reactions and 1 gene.
The model file names no subsystems; reactions are grouped by the subsystem or pathway that their identifiers have in BiGG, VMH, KEGG or MetaCyc, so a group may be only a fragment of its pathway.

- Maltose + Amylotriose ⇌ D-Glucose + Maltotetraose in the cytosol. Amylomaltase (maltotriose) (EC 2.4.1.25, 2.4.1.8, 3.2.1.20), encoded by aq_723.
- Maltose + Maltotetraose ⇌ D-Glucose + Maltopentaose in the cytosol. Amylomaltase (maltotetraose) (EC 2.4.1.25, 2.4.1.8, 3.2.1.20), encoded by aq_723.
- Maltose + Maltopentaose ⇌ D-Glucose + Maltohexaose in the cytosol. Amylomaltase (maltopentaose) (EC 2.4.1.25, 2.4.1.8, 3.2.1.20), encoded by aq_723.